871571.3 (emmamglass/ProbioticsAndWomensHealth), a genome-scale metabolic model of Mobiluncus mulieris ATCC 35239: subsystems with one or two reactions
The model file names no subsystems; reactions are grouped by the subsystem or pathway that their identifiers have in BiGG, VMH, KEGG or MetaCyc, so a group may be only a fragment of its pathway.
Gene identifiers with a prefix, such as ppc:HMPREF9154_0487, appear to be sequence matches in KEGG and can belong to other species.

1. Phosphoenolpyruvate:glycerone phosphotransferase, EC 2.7.1.121
   Phosphoenolpyruvate + Glycerone => Pyruvate + Glycerone-phosphate  (cytosol)
   Genes: ppc:HMPREF9154_0487 or six:BSY16_5148 or bcet:V910_100395 or tes:BW730_00290 or tes:BW730_00285 or mcu:HMPREF0573_10183
Subsystem: glycerol degradation V

1. ALAR, EC 5.1.1.1
   L-Alanine <=> D-Alanine  (cytosol)
   Genes: krh:KRH_06630 or rrs:RoseRS_2559 or mcu:HMPREF0573_10288
2. ALAALAr, EC 6.3.2.4
   ATP + 2 D-Alanine => Ala-Ala + ADP + Phosphate + H+  (cytosol)
   Genes: mcu:HMPREF0573_11194
Subsystem: D-Alanine metabolism

1. Beta-D-Glucosyl-2-Coumarinate Glucohydrolase, EC 3.2.1.21
   beta-D-Glucosyl-2-coumarinate + H2O <=> beta-D-Glucose + 2-Coumarinate  (cytosol)
   Genes: now:GBF35_11770
2. S-Adenosyl-L-Methionine:Caffeoyl-Coa 3-O-Methyltransferase, EC 2.1.1.104
   5-Hydroxyferuloyl-CoA + S-Adenosyl-L-methionine <=> Sinapoyl-CoA + S-Adenosyl-homocysteine + H+  (cytosol)
   Genes: mhd:Marky_1547
Subsystem: Phenylpropanoid biosynthesis

1. GDPmannose:dolichyl-phosphate O-beta-D-mannosyltransferase, EC 2.4.1.83
   GDP-mannose + Dolichyl phosphate + H+ <=> Dolichyl phosphate D-mannose + GDP  (cytosol)
   Genes: hals:D7D81_14135 or das:Daes_1980 or wwe:P147_WWE3C01G0083 or mcu:HMPREF0573_11692 or mba:Mbar_A1132
Subsystem: N-Glycan biosynthesis

1. Itaconate--CoA ligase (ADP-forming), EC 6.2.1.5
   Itaconate + ATP + CoA <=> Itaconyl-CoA + ADP + Phosphate  (cytosol)
   Genes: mcu:HMPREF0573_10113 or mcu:HMPREF0573_10114
Subsystem: C5-Branched dibasic acid metabolism

1. ATP:carbamate phosphotransferase, EC 2.7.2.2
   Carbamate + ATP <=> ADP + Carbamoylphosphate  (cytosol)
   Genes: avc:NCTC10951_00753 or haxi:HAALTHF_04080n or sha:SH0383 or gez:FE251_07180 or mcu:HMPREF0573_11901
2. reduced ferredoxin:dinitrogen oxidoreductase (ATP-hydrolysing), EC 1.18.6.1
   N2 + 16 H2O + 16 ATP + 8 Reducedferredoxin <=> H2 + 16 ADP + 16 Phosphate + 2 NH3 + 6 H+ + 8 Oxidizedferredoxin  (cytosol)
   Genes: cct:CC1_26760 or rpe:RPE_3190
Subsystem: Nitrogen metabolism

1. 4-isopropenyl-7-methyloxepan-2-one lactonohydrolase, EC 3.1.1.83
   (4S,7R)-4-Isopropenyl-7-methyl-2-oxo-oxepanone + H2O => (3S)-6-Hydroxy-3-isopropenyl-heptanoate + H+  (cytosol)
   Genes: lmoi:VV02_08280
Subsystem: Limonene and pinene degradation

1. epsilon-Caprolactone lactonohydrolase, EC 3.1.1.-, 3.1.1.17
   2-Oxepanone + H2O => 6-Hydroxyhexanoate + H+  (cytosol)
   Genes: lmoi:VV02_08280
2. N-cyclohexylformamide hydro-lyase, EC 4.2.1.103
   N-Cyclohexylformamide + H+ <=> Cyclohexyl isocyanide + H2O  (cytosol)
   Genes: pman:OU5_1432
Subsystem: Caprolactam degradation

1. 2-Oxoglutarate dehydrogenase complex, EC 1.2.1.M9, 1.2.4.2, 1.8.1.4
   NAD + CoA + 2-Oxoglutarate <=> NADH + CO2 + Succinyl-CoA  (cytosol)
   Genes: gez:FE251_12330 or rpla:A4Z71_03235 or mcu:HMPREF0573_11606
Subsystem: superpathway of cytosolic glycolysis (plants), pyruvate dehydrogenase and TCA cycle

1. Adenylyl-Molybdopterin:Molybdate Molybdate Transferase (Amp-Forming), EC 2.10.1.1
   Molybdate + 5'-O-{[({[(5aR,8R,9aR)-2-amino-4-oxo-6-sulfanyl-7-sulfido-3,5,5a,8,9a,10-hexahydro-4H-pyrano[3,2-g]pteridin-8-yl]methoxy}phosphinato)oxy]phosphinato}adenosine + H+ <=> Mo-molybdopterin + H2O + AMP  (cytosol)
   Genes: lxl:KDY119_02433 or mcu:HMPREF0573_10481 or aai:AARI_04680 or iva:Isova_2221
Subsystem: molybdenum cofactor biosynthesis

1. Retinol Dehydrogenase, EC 1.1.1.1, 1.1.1.105
   Retinol + NAD <=> Retinal + NADH + H+  (cytosol)
   Genes: mcu:HMPREF0573_11007
Subsystem: Retinol metabolism

1. Glu-Trna(Gln):L-Glutamine Amido-Ligase(Adp-Forming), EC 6.3.5.7
   Glu-tRNA(Gln) + H2O + ATP + L-Glutamine <=> Gln-tRNA(Gln) + ADP + Phosphate + L-Glutamate + H+  (cytosol)
   Genes: mcu:HMPREF0573_10005 or mcu:HMPREF0573_10006 or mcu:HMPREF0573_10004
2. Asp-tRNA(Asn):L-glutamine amido-ligase (ADP-forming), EC 6.3.5.6
   Asn-tRNA(Asn) + ADP + Phosphate + L-Glutamate + 2 H+ <=> Asp-tRNA(Asn) + H2O + ATP + L-Glutamine  (cytosol)
   Genes: mcu:HMPREF0573_10005 or mcu:HMPREF0573_10006 or mcu:HMPREF0573_10004
Subsystem: Aminoacyl-tRNA biosynthesis

1. octanoyl-[acp]:protein N6-octanoyltransferase, EC 2.3.1.181
   Apoprotein + Octanoyl-ACP <=> Protein N6-(octanoyl)lysine + ACP + H+  (cytosol)
   Genes: mcu:HMPREF0573_10046
Subsystem: Lipoic acid metabolism

1. 7,8-Diaminononanoate:carbon-dioxide cyclo-ligase, EC 6.3.3.3
   7-8-Diaminononanoate + ATP + CO2 => Dethiobiotin + ADP + Phosphate + 3 H+  (cytosol)
   Genes: sgl:SG1466
Subsystem: Biotin metabolism

1. O3-Acetyl-L-serine acetate-lyase (adding hydrogen sulfide), EC 2.5.1.47
   O-Acetyl-L-serine + Selenide <=> Selenocysteine + Acetate  (cytosol)
   Genes: mcu:HMPREF0573_11498
Subsystem: superpathway of seleno-compound metabolism

1. N-Acetyl-D-galactosaminyl-(N-acetylneuraminyl)-D-galactosyl-D- glucosylceramide N-acetylhexosaminohydrolase, EC 3.2.1.52
   GM2 + H2O <=> N-Acetyl-beta-D-galactosamine + GM3  (cytosol)
   Genes: mcu:HMPREF0573_10216 or gdj:Gdia_1396 or myl:C3E77_00695
Subsystem: Glycosphingolipid biosynthesis - ganglio series

1. 4-Carboxymethylbut-3-en-4-olide enol-lactonohydrolase, EC 3.1.1.24
   3-oxoadipate-enol-lactone + H2O <=> 3-Oxoadipate + H+  (cytosol)
   Genes: tpyo:X956_01510 or gau:GAU_3020
Subsystem: Benzoate degradation

1. 4-Hydroxybutanoate:NAD+ oxidoreductase, EC 1.1.1.61, 1.2.1.16
   4-Oxobutanoate + NADH + H+ <=> 4-Hydroxybutanoate + NAD  (cytosol)
   Genes: lmoi:VV02_02230
2. 4-hydroxybutanoate:NADP+ oxidoreductase, EC 1.1.1.-, 1.1.1.co, 1.2.1.16
   NADPH + H+ + 4-Oxobutanoate <=> NADP + 4-Hydroxybutanoate  (cytosol)
   Genes: tpy:CQ11_06845
Subsystem: Butanoate metabolism

1. Dtdp-3-Amino-3,4,6-Trideoxy-D-Glucose:2-Oxoglutarate Aminotransferase, EC 2.6.1.-
   dTDP-3-oxo-4,6-dideoxy-D-glucose + L-Glutamate <=> dTDP-3-amino-3,4,6-trideoxy-D-glucose + 2-Oxoglutarate  (cytosol)
   Genes: ag:AAC68680
Subsystem: Polyketide sugar unit biosynthesis

1. D-Arginine:oxygen oxidoreductase (deaminating), EC 1.4.3.3
   D-Arginine + H2O + O2 => 2-Oxo-5-guanidinopentanoate + NH3 + H2O2  (cytosol)
   Genes: ams:AMIS_39880
2. D-Ornithine:oxygen oxidoreductase (deaminating), EC 1.4.3.3
   D-Ornithine + H2O + O2 => 2-Oxo-5-aminovalerate + NH3 + H2O2  (cytosol)
   Genes: ams:AMIS_39880
Subsystem: D-Arginine and D-ornithine metabolism

1. glutarate-semialdehyde:NAD+ oxidoreductase, EC 1.2.1.20
   5-Oxopentanoate + H2O + NAD <=> Glutarate + NADH + 2 H+  (cytosol)
   Genes: mcu:HMPREF0573_10016 or mcu:HMPREF0573_10355 or mcu:HMPREF0573_10354
Subsystem: Lysine degradation

1. alkanesulfonate, reduced-FMN:oxygen oxidoreductase, EC 1.14.14.5
   Alkanesulfonate + FMNH2 + O2 <=> RCHO + H2O + FMN + Sulfite  (cytosol)
   Genes: pam:PANA_1376
2. L-Homocysteine Hydrogen-Sulfide-Lyase (Deaminating; 2-Oxobutanoate-Forming), EC 4.4.1.2
   H2O + Homocysteine => NH3 + H+ + 2-Oxobutyrate + H2S  (cytosol)
Subsystem: Sulfur metabolism

1. Transketolase, Putative, EC 2.2.1.1
   D-fructose-6-phosphate + Glyceraldehyde3-phosphate <=> D-Xylulose5-phosphate + D-Erythrose4-phosphate  (cytosol)
   Genes: apv:Apar_0129 or mcu:HMPREF0573_11615
2. Sedoheptulose 1,7-Bisphosphate D-Glyceraldehyde-3-Phosphate-Lyase, EC 4.1.2.-, 4.1.2.13
   Glycerone-phosphate + D-Erythrose4-phosphate <=> Sedoheptulose 1,7-bisphosphate  (cytosol)
   Genes: mcu:HMPREF0573_10963 or mcu:HMPREF0573_10534
Subsystem: Carbon fixation in photosynthetic organisms

1. Udp-N-Acetyl-D-Glucosamine:Undecaprenyl-Phosphate N-Acetyl-D-Glucosamine Phosphotransferase, EC 2.7.8.33
   UDP-N-acetylglucosamine + Undecaprenylphosphate <=> Undecaprenyl diphospho N-acetyl-glucosamine + UMP  (cytosol)
   Genes: mcu:HMPREF0573_11094 or tfu:Tfu_2028
Subsystem: enterobacterial common antigen biosynthesis

1. rxn07573, EC 1.1.1.-
   3-Oxostearoyl-CoA + NADPH + H+ <=> 3-Hydroxystearoyl-CoA + NADP  (cytosol)
   Genes: dwd:DSCW_59070
Subsystem: Biosynthesis of unsaturated fatty acids

1. 1-deoxy-1-imino-D-erythrose 4-phosphate synthase, EC 2.2.1.1
   Aminofructose 6-phosphate + ribose-5-phosphate <=> Iminoerythrose 4-phosphate + Sedoheptulose7-phosphate  (cytosol)
   Genes: apv:Apar_0129 or mcu:HMPREF0573_11615
Subsystem: Biosynthesis of ansamycins

1. Hydrogen:NAD+ oxidoreductase, EC 1.12.1.2, 1.12.1.5
   NAD + H2 <=> NADH + H+  (cytosol)
   Genes: mcu:HMPREF0573_10777
Subsystem: hydrogen oxidation II (aerobic, NAD)

1. Pyruvate Dehydrogenase, EC 1.2.1.-, 1.2.1.M10, 1.2.4.1
   NAD + CoA + Pyruvate <=> NADH + CO2 + Acetyl-CoA  (cytosol)
   Genes: mcu:HMPREF0573_11606
Subsystem: pyruvate fermentation to acetate and lactate I

1. GLUTAMIDOTRANS-RXN, EC 2.4.2.-, 4.1.3.-, 4.3.2.10
   phosphoribulosylformimino-AICAR-phosphate + L-Glutamine => D-erythro-imidazol-glycerol-phosphate + L-Glutamate + H+ + AICAR  (cytosol)
   Genes: rsy:RSUY_05230
Subsystem: Histidine metabolism

1. Sulfatide sulfohydrolase, EC 3.1.6.1, 3.1.6.8
   Sulfatide + H2O <=> Cerebroside + Sulfate + H+  (cytosol)
   Genes: cmag:CBW24_06020
Subsystem: Sphingolipid metabolism

1. Estrone 3-sulfate sulfohydrolase, EC 3.1.6.1, 3.1.6.2
   Estrone 3-sulfate + H2O => Estrone + Sulfate + H+  (cytosol)
   Genes: cmag:CBW24_06020
Subsystem: Steroid hormone biosynthesis

1. FMN reductase, EC 1.5.1.-, 1.5.1.29, 1.5.1.38
   NADPH + FMN + H+ <=> NADP + FMNH2  (cytosol)
   Genes: cdp:CD241_0219
Subsystem: Butirosin and neomycin biosynthesis

1. Acrylamidase, EC 3.5.1.4
   Acrylamide + H2O => Acrylate + NH3  (cytosol)
   Genes: vei:Veis_0353 or lagg:B0E33_10030
Subsystem: Styrene degradation

1. Probable Enoyl-Coa Hydratase/Isomerase, EC 4.2.1.-, 4.2.1.17, 4.2.1.55
   Crotonyl-CoA + H2O <=> (S)-3-Hydroxybutyryl-CoA  (cytosol)
   Genes: dex:HWD60_13890
Subsystem: Fatty Acid Degradation

1. Atech2, EC 4.2.1.119, 4.2.1.17, 4.2.1.55
   3-Hydroxybutanoyl-CoA <=> H2O + Crotonyl-CoA  (cytosol)
   Genes: dex:HWD60_13890
Subsystem: unsaturated, even numbered fatty acid beta-oxidation

1. Geranyl-Diphosphate Diphosphate-Lyase [Cyclizing, (-)-Endo-Fenchol-Forming], EC 4.2.3.10
   H2O + Geranyldiphosphate <=> Fenchyl alcohol + PPi + H+  (cytosol)
Subsystem: Monoterpenoid biosynthesis

1. 4-Methyl-2-Oxopentanoate:Nad+ Oxidoreductase (Coa-Mehtylpropanoylating), EC 1.2.1.25
   NAD + CoA + 4MOP <=> Isovaleryl-CoA + NADH + CO2  (cytosol)
Subsystem: L-leucine degradation I

1. Nitrite reductase (NAD(P)H), EC 1.7.1.4
   Nitrite + 4 H+ + 3 NADH-P-OR-NOP <=> 2 H2O + NH3 + 3 NAD(P)+  (cytosol)
Subsystem: nitrate reduction V (assimilatory)

1. 4-Hydroxyphenylacetate Hydrolase, EC 3.1.1.-, 3.1.1.2
   4-Hydroxyphenylacetate + H2O <=> Acetate + Quinol  (cytosol)
Subsystem: Bisphenol degradation

1. R09996
   2 NO <=> O2 + N2  (cytosol)
Subsystem: nitrite-dependent anaerobic methane oxidation

1. benzene-1,4-diol synthase, EC 3.5.4.-
   p-Aminophenol + H2O + H+ <=> NH3 + Quinol  (cytosol)
Subsystem: 4-aminophenol degradation

1. rxn41427_c, EC 2.8.1.m
   3 H+ + H2S + L-Aspartate4-semialdehyde + 2 Reduced-ferredoxins <=> H2O + Homocysteine + 2 Oxidized-ferredoxins  (cytosol)
Subsystem: L-methionine biosynthesis IV (archaea)

1. Adenylyl-Sulfate Reductase (Thioredoxin), EC 1.8.4.10
   Ox-Thioredoxin + AMP + H+ + Sulfite <=> Red-Thioredoxin + APS  (cytosol)
Subsystem: assimilatory sulfate reduction III

1. Farnesyl Diphosphate:Isopentenyl Diphosphate Farnesyl Cistransferase, EC 2.5.1.-
   Isopentenyldiphosphate + Farnesyldiphosphate => trans,trans,cis-Geranylgeranyl diphosphate + PPi + H+  (cytosol)
Subsystem: rubber biosynthesis

1. phosphomevalonate decarboxylase
   H+ + 5-phosphomevalonate => Isopentenyl phosphate + H2O + CO2  (cytosol)
Subsystem: mevalonate pathway II (archaea)

1. L-Aspartate-4-Semialdehyde Hydro-Lyase (Adding Pyruvate And Cyclizing), EC 4.2.1.52
   Pyruvate + L-Aspartate4-semialdehyde => Dihydrodipicolinate + 2 H2O + H+  (cytosol)
Subsystem: L-lysine biosynthesis I

1. RXN-9458.ce
   2 Fe2+ [extracellular] <=> 2 Fe2+ [cytosol]
Subsystem: iron reduction and absorption

1. Udp-N-Acetyl-D-Mannosamine:N-Acetyl-Beta-D-Glucosaminyldiphosphoundecaprenol Beta-1,4-N-Acetylmannosaminyltransferase, EC 2.4.1.187
   Undecaprenyl diphospho N-acetyl-glucosamine + UDP-N-acetyl-D-mannosamine <=> N-Acetyl-beta-D-mannosaminyl-1,4-N-acetyl-D- glucosaminyldiphosphoundecaprenol + UDP  (cytosol)
Subsystem: poly(ribitol phosphate) wall teichoic acid biosynthesis I (B. subtilis)

1. Trans-Rxn0-239.Cp
   Nitrite [extracellular] + Nitrate [extracellular] <=> Nitrite [cytosol] + Nitrate [cytosol]
Subsystem: nitrate reduction I (denitrification)

1. rxn46348_c, EC 1.3.1.101
   (2S)-2,3-bis{[(3R,7R,11R)-3,7,11,15-tetramethylhexadecyl]oxy}propyl phosphate + 8 NAD(P)+ <=> 2,3-Bis-O-(geranylgeranyl)glycerol 1-phosphate + 8 H+ + 8 NADH-P-OR-NOP  (cytosol)
2. rxn45744_c
   16 Oxidized-ferredoxins + (2S)-2,3-bis{[(3R,7R,11R)-3,7,11,15-tetramethylhexadecyl]oxy}propyl phosphate <=> 16 H+ + 2,3-Bis-O-(geranylgeranyl)glycerol 1-phosphate + 16 Reduced-ferredoxins  (cytosol)
Subsystem: archaetidylserine and archaetidylethanolamine biosynthesis

1. D-glucose transport in via proton symport
   D-Glucose [extracellular] + H+ [extracellular] <=> D-Glucose [cytosol] + H+ [cytosol]
Subsystem: 1,3-propanediol biosynthesis (engineered)